Ascorbate and aldarate metabolism in Klebsiella pneumoniae UHKPC24
Subsystem of AGORA2 Klebsiella pneumoniae UHKPC24, a genome-scale metabolic model of Klebsiella pneumoniae UHKPC24, version 2.01. It holds 8 reactions and 15 genes.
Reactions are grouped by the subsystem they have in other AGORA2 strains.

1. L-ascorbate 6-phosphate lactonase (ASCBPL), EC 3.1.1.-
   L-ascorbate-6-phosphate + H2O → 3-keto-L-gulonate-6-phosphate + H+  (cytoplasm)
   Genes: HK35_RS21710

2. 2,5-diketo-D-gluconate reductase (NADPH) (DKGR)
   2,5-diketo-D-gluconate + H+ + NADPH ⇌ 5-Dehydro-D-gluconate + NADP+  (cytoplasm)
   Genes: WP_002908287.1 or WP_002908285.1

3. galactarate dehydratase (GALCTD), EC 4.2.1.42
   D-Galactarate → 5-Dehydro-4-deoxy-D-glucarate + H2O  (cytoplasm)
   Genes: HK35_RS16705 or HK35_RS07595 or WP_002883303.1 or HK35_RS01310

4. 5-dehydro-4-deoxyglucarate aldolase (GLCRAL), EC 4.1.2.20
   5-Dehydro-4-deoxy-D-glucarate → 2-Hydroxy-3-oxopropanoate + Pyruvate  (cytoplasm)
   Genes: HK35_RS16690

5. 2-dehydro-3-deoxyglucarate aldolase (EC 4.1.2.20) (2DH3DGLCA)
   2-Hydroxy-3-oxopropanoate + Pyruvate ⇌ 2-Dehydro-3-deoxy-D-glucarate  (cytoplasm)
   Genes: HK35_RS16690

6. glucarate dehydratase (GLCRD), EC 4.2.1.40
   D-glucarate(2-) → 5-Dehydro-4-deoxy-D-glucarate + H2O  (cytoplasm)
   Genes: WP_002915223.1 or WP_002915224.1 or HK35_RS06520 or WP_002886970.1 or WP_002892496.1

7. D-glucarate hydro-lyase (GLCRHL), EC 4.2.1.40
   D-glucarate(2-) → 2-Dehydro-3-deoxy-D-glucarate + H2O  (cytoplasm)
   Genes: HK35_RS06520 or WP_002915223.1 or WP_002915224.1 or WP_002892496.1 or WP_002886970.1

8. L-Gulono-1,4-lactone lactonohydrolase (LGCN14LACH)
   L-gulono-1,4-lactone + H2O ⇌ L-gulonate + H+  (cytoplasm)
   Genes: WP_002889433.1 or WP_002910438.1

Genes: HK35_RS16690, HK35_RS21710, WP_002908287.1, WP_002908285.1, HK35_RS16705, HK35_RS07595, WP_002883303.1, HK35_RS01310, WP_002915223.1, WP_002915224.1, HK35_RS06520, WP_002886970.1, WP_002892496.1, WP_002889433.1, WP_002910438.1